487215.4 (emmamglass/PATHGENN): Nicotinate and nicotinamide metabolism
Organism: Streptococcus pyogenes Alab49
13 reactions and 16 genes.
The model file names no subsystems; reactions are grouped by the subsystem or pathway that their identifiers have in BiGG, VMH, KEGG or MetaCyc, so a group may be only a fragment of its pathway.
Identifiers like spy:SPy_1126 are KEGG genes, often of other species, which seem to stand in for this genome's matching genes.

1. Rxnbwi-19.X (rxn38696_c), EC 2.7.1.23
   ATP + NAD ⇌ NADP + ADP + H+  (cytosol)
   Genes: spy:SPy_1126

2. Nadase (rxn20263_c), EC 3.2.2.5, 3.2.2.6
   H2O + NAD → H+ + Nicotinamide + ADPribose  (cytosol)
   Genes: stz:SPYALAB49_000178

3. N-Ribosylnicotinamide:orthophosphate ribosyltransferase (rxn01646_c), EC 2.4.2.1
   Phosphate + N-Ribosylnicotinamide ⇌ Nicotinamide + H+ + Ribose 1-phosphate  (cytosol)
   Genes: stz:SPYALAB49_000726 or stz:SPYALAB49_000724

4. Nicotinamidase (rxn38280_c), EC 3.5.1.19, 3.5.1.4
   H2O + Nicotinamide ⇌ NH3 + Niacin  (cytosol)
   Genes: ast:Asulf_01056

5. Nicotinate D-ribonucleoside:orthophosphate ribosyltransferase (rxn01647_c), EC 2.4.2.1
   Nicotinate D-ribonucleoside + Phosphate ⇌ H+ + Niacin + Ribose 1-phosphate  (cytosol)
   Genes: stz:SPYALAB49_000726 or stz:SPYALAB49_000724

6. Nicotinate Phosphoribosyltransferase (rxn31946_c), EC 2.4.2.11
   PPi + Nicotinate ribonucleotide ⇌ PRPP + Niacin  (cytosol)
   Genes: aaxa:NCTC10138_01451 or stz:SPYALAB49_001400

7. Atp:Nicotinamide-Nucleotide Adenylyltransferase, Nucleus (rxn35311_c), EC 2.7.7.1, 2.7.7.18
   Nicotinamide ribonucleotide + ATP ⇌ NAD + PPi  (cytosol)
   Genes: spg:SpyM3_0226 or smf:Smon_0517 or lbw:C3V36_10360 or mul:MUL_3692

8. Atp:Nicotinamide-Nucleotide Adenylyltransferase, Nucleus (rxn35310_c), EC 2.7.7.1, 2.7.7.18
   Nicotinate ribonucleotide + ATP → Deamido-NAD + PPi  (cytosol)
   Genes: spg:SpyM3_0226 or smf:Smon_0517 or lbw:C3V36_10360 or mul:MUL_3692

9. Nad(+) Synthetase (rxn32216_c), EC 6.3.1.5, 6.3.5.1
   ATP + NH3 + Deamido-NAD → NAD + PPi + AMP + 2 H+  (cytosol)
   Genes: stz:SPYALAB49_001399

10. ATP:N-ribosylnicotinamide 5'-phosphotransferase (rxn01671_c), EC 2.7.1.22
   N-Ribosylnicotinamide + ATP ⇌ ADP + H+ + Nicotinamide ribonucleotide  (cytosol)
   Genes: smf:Smon_0517

11. Nicotinamide-D-ribonucleotide amidohydrolase (rxn01669_c), EC 3.5.1.42
   H2O + Nicotinamide ribonucleotide ⇌ NH3 + Nicotinate ribonucleotide  (cytosol)
   Genes: spi:MGAS10750_Spy1892

12. Nicotinate D-ribonucleotide phosphohydrolase (rxn02400_c), EC 3.1.3.5
   H2O + Nicotinate ribonucleotide → Phosphate + Nicotinate D-ribonucleoside  (cytosol)
   Genes: spg:SpyM3_0591 or paee:R70331_06225 or bih:BIP78_1623

13. Nicotinamide ribonucleotide phosphohydrolase (rxn30860_c), EC 3.1.3.5
   H2O + Nicotinamide ribonucleotide ⇌ Phosphate + N-Ribosylnicotinamide  (cytosol)
   Genes: spg:SpyM3_0591 or paee:R70331_06225 or bih:BIP78_1623